Dyella79_base (Unsaif/metabolic_modelling_advancements): Transport
Organism: an organism or community that the file does not name
55 reactions and 36 genes.
The model file names no subsystems; reactions are grouped by the subsystem or pathway that their identifiers have in BiGG, VMH, KEGG or MetaCyc, so a group may be only a fragment of its pathway.

1. 2 Phosphoglycolate transport inout via proton symport (2PGLYCt6)
   H+ [extracellular space] + 2-Phosphoglycolate [extracellular space] <-> 2-Phosphoglycolate [cytosol] + H+ [cytosol]

2. Adenosine transport in via proton symport (ADNt2)
   Adenosine [extracellular space] + H+ [extracellular space] -> Adenosine [cytosol] + H+ [cytosol]
   Genes: WP_026633750.1

3. L aspartate reversible transport via proton symport (ASPt2r)
   L-Aspartate [extracellular space] + H+ [extracellular space] <-> L-Aspartate [cytosol] + H+ [cytosol]
   Genes: WP_026636203.1

4. Cadminum transport out via antiport (CD2t4)
   Cadmium [cytosol] + H+ [extracellular space] + Potassium [extracellular space] -> H+ [cytosol] + Potassium [cytosol] + Cadmium [extracellular space]

5. Citrate transport in via Ni complex (CITt12)
   Citrate [extracellular space] + H+ [extracellular space] + Nickel [extracellular space] -> Citrate [cytosol] + H+ [cytosol] + Nickel [cytosol]

6. Citrate transport in via Zn complex (CITt15)
   Citrate [extracellular space] + H+ [extracellular space] + Zinc [extracellular space] -> Citrate [cytosol] + H+ [cytosol] + Zinc [cytosol]

7. Cobalt (Co+2) transport via diffusion (extracellular to cytoplasm) (COBALTt5)
   Co2+ [cytosol] <-> Co2+ [extracellular space]
   Genes: WP_026633470.1

8. Chromate transport out via proton antiport (CRO4t3)
   H+ [extracellular space] + Chromate [cytosol] -> H+ [cytosol] + Chromate [extracellular space]
   Genes: WP_026635783.1

9. Copper export via ATPase (Cut1), EC 3.6.3.4
   ATP [cytosol] + Cu2+ [cytosol] + H2O [cytosol] -> ADP [cytosol] + H+ [cytosol] + Phosphate [cytosol] + Cu2+ [extracellular space]
   Genes: WP_081805265.1

10. Cytidine transport in via proton symport (CYTDt2)
   Cytidine [extracellular space] + H+ [extracellular space] -> Cytidine [cytosol] + H+ [cytosol]
   Genes: WP_026633750.1

11. Diacetyl transport out via proton antiport (DACTt3)
   H+ [extracellular space] + Diacetyl [cytosol] -> H+ [cytosol] + Diacetyl [extracellular space]

12. Dextrin transport in via proton symport (DEXTRINt2)
   H+ [extracellular space] + Dextrin [extracellular space] -> H+ [cytosol] + Dextrin [cytosol]

13. 1-deoxy-d-xyluose transport (DXYLUDtex)
   1-deoxy-D-xylulose [extracellular space] <-> 1-deoxy-D-xylulose [periplasm]

14. Iron (II) transport via ABC system (FE2abc)
   ATP [cytosol] + H2O [cytosol] + Fe2+ [extracellular space] -> ADP [cytosol] + Fe2+ [cytosol] + H+ [cytosol] + Phosphate [cytosol]
   Genes: WP_026636682.1

15. Iron  III  dicitrate transport via ABC system (FEDCabc)
   ATP [cytosol] + H2O [cytosol] + 2 Citrate [extracellular space] + Fe3+ [extracellular space] -> ADP [cytosol] + 2 Citrate [cytosol] + Fe3+ [cytosol] + H+ [cytosol] + Phosphate [cytosol]
   Genes: WP_026634764.1 or WP_035322452.1

16. D-fructose transport in via proton symport (periplasm) (FRUt3)
   D-Fructose [periplasm] + H+ [periplasm] -> D-Fructose [cytosol] + H+ [cytosol]
   Genes: WP_081804979.1

17. D-galactonate transport via proton symport, reversible (GALCTNt2r)
   D-Galactonate [extracellular space] + H+ [extracellular space] <-> D-Galactonate [cytosol] + H+ [cytosol]

18. D galactose transport in via proton symport (GALt2)
   D-Galactose [extracellular space] + H+ [extracellular space] -> D-Galactose [cytosol] + H+ [cytosol]
   Genes: WP_026633680.1 or WP_035323785.1

19. Glucan transport via ATP transporter (GLUCAN2abc)
   ATP [cytosol] + H2O [cytosol] + Beta-1,3/1,4-glucan (Barley, n=6, Glc beta1->3,4 Glc) [extracellular space] -> ADP [cytosol] + H+ [cytosol] + Phosphate [cytosol] + Beta-1,3/1,4-glucan (Barley, n=6, Glc beta1->3,4 Glc) [cytosol]

20. Glucan transport via ATP transporter (GLUCANabc)
   ATP [cytosol] + H2O [cytosol] + Beta-1,3/1,4-glucan (Barley, n=4, Glc beta1->3,4 Glc) [extracellular space] -> ADP [cytosol] + H+ [cytosol] + Phosphate [cytosol] + Beta-1,3/1,4-glucan (Barley, n=4, Glc beta1->3,4 Glc) [cytosol]

21. L glutamate transport via proton symport  reversible (GLUt2r)
   L-Glutamate [extracellular space] + H+ [extracellular space] <-> L-Glutamate [cytosol] + H+ [cytosol]
   Genes: WP_026636203.1

22. Na+/glutamate symport (GLUt4)
   L-Glutamate [extracellular space] + Sodium [extracellular space] -> L-Glutamate [cytosol] + Sodium [cytosol]
   Genes: WP_026636203.1

23. Glycine betaine transport via proton symport, reversible (GLYBt2r)
   Glycine betaine [extracellular space] + H+ [extracellular space] <-> Glycine betaine [cytosol] + H+ [cytosol]

24. Hexadecanoate transport via proton symport (HDCAt2)
   H+ [extracellular space] + Hexadecanoate (n-C16:0) [extracellular space] -> H+ [cytosol] + Hexadecanoate (n-C16:0) [cytosol]
   Genes: WP_026635482.1

25. Hexadecanoate transport via proton symport (HDCAt2pp)
   H+ [periplasm] + Hexadecanoate (n-C16:0) [periplasm] -> H+ [cytosol] + Hexadecanoate (n-C16:0) [cytosol]
   Genes: WP_026635482.1 or WP_026635827.1

26. L histidine reversible transport via proton symport (HISt2r)
   H+ [extracellular space] + L-Histidine [extracellular space] <-> H+ [cytosol] + L-Histidine [cytosol]
   Genes: WP_026635608.1

27. Ydroxyphenylacetate transport in via proton symporter (HPACt2r)
   H+ [extracellular space] + 4-Hydroxyphenylacetate [extracellular space] <-> H+ [cytosol] + 4-Hydroxyphenylacetate [cytosol]
   Genes: WP_035322415.1

28. Inosine transport in via proton symport (INSt2)
   H+ [extracellular space] + Inosine [extracellular space] -> H+ [cytosol] + Inosine [cytosol]
   Genes: WP_026633750.1

29. L LACt3 (L_LACt3)
   L-Lactate [cytosol] + H+ [extracellular space] -> H+ [cytosol] + L-Lactate [extracellular space]
   Genes: WP_026634823.1

30. Laminoribiose transport via ABC-transporter (LMN2abc)
   ATP [cytosol] + H2O [cytosol] + Laminaribiose [extracellular space] -> ADP [cytosol] + H+ [cytosol] + Phosphate [cytosol] + Laminaribiose [cytosol]

31. L lysine transport out via proton antiport reversible (LYSt3r)
   L-Lysine [cytosol] + H+ [extracellular space] -> H+ [cytosol] + L-Lysine [extracellular space]
   Genes: WP_026635394.1

32. MALTHPabc
   ATP [cytosol] + H2O [cytosol] + Maltoheptaose [extracellular space] -> ADP [cytosol] + H+ [cytosol] + Maltoheptaose [cytosol] + Phosphate [cytosol]

33. Mannotetraose transport via ABC transporter (MANTTRabc)
   ATP [cytosol] + H2O [cytosol] + Mannotetraose [extracellular space] -> ADP [cytosol] + H+ [cytosol] + Phosphate [cytosol] + Mannotetraose [cytosol]

34. L-methionine transport via ABC system (METabc)
   ATP [cytosol] + H2O [cytosol] + L-Methionine [extracellular space] -> ADP [cytosol] + H+ [cytosol] + L-Methionine [cytosol] + Phosphate [cytosol]
   Genes: WP_026636206.1 and WP_026636207.1 and WP_026636208.1

35. L methionine S oxide transport via ABC system (METSabc)
   ATP [cytosol] + H2O [cytosol] + L Methionine S oxide [extracellular space] -> ADP [cytosol] + H+ [cytosol] + Phosphate [cytosol] + L Methionine S oxide [cytosol]
   Genes: WP_026636206.1 and WP_026636207.1 and WP_026636208.1

36. Magnesium transport in/out via permease (no H+) (MGt5)
   Magnesium [extracellular space] -> Magnesium [cytosol]
   Genes: WP_026633470.1 or WP_026634526.1

37. Manganese transport in via proton symport (MNt2)
   H+ [extracellular space] + Mn2+ [extracellular space] -> H+ [cytosol] + Mn2+ [cytosol]
   Genes: WP_081805290.1

38. Nitrate transport in via proton symport (NO3t2)
   H+ [extracellular space] + Nitrate [extracellular space] -> H+ [cytosol] + Nitrate [cytosol]

39. O-antigen unit (O5) translocase (OAO5t3pp)
   H+ [periplasm] + Undecaprenyl diphosphate galactose-rhamnose-mannose-abequose-acetyl [cytosol] -> H+ [cytosol] + Undecaprenyl diphosphate galactose-rhamnose-mannose-abequose-acetyl [periplasm]

40. O-antigen unit (O5) translocase (OAO5t3ex)
   Undecaprenyl diphosphate galactose-rhamnose-mannose-abequose-acetyl [periplasm] -> Undecaprenyl diphosphate galactose-rhamnose-mannose-abequose-acetyl [extracellular space]

41. Octadecanoate transport via proton symport (OCDCAt2)
   H+ [extracellular space] + Octadecanoate (n-C18:0) [extracellular space] -> H+ [cytosol] + Octadecanoate (n-C18:0) [cytosol]
   Genes: WP_026635482.1

42. Octadecanoate transport via proton symport (OCDCAt2pp)
   H+ [periplasm] + Octadecanoate (n-C18:0) [periplasm] -> H+ [cytosol] + Octadecanoate (n-C18:0) [cytosol]
   Genes: WP_026633814.1

43. Octadecenoate transport via proton symport (OCDCEAt2pp)
   H+ [periplasm] + Octadecenoate (n-C18:1) [periplasm] -> H+ [cytosol] + Octadecenoate (n-C18:1) [cytosol]
   Genes: WP_026633814.1

44. Phosphate transport via ABC system (PIabc), EC 3.6.3.27
   ATP [cytosol] + H2O [cytosol] + Phosphate [extracellular space] -> ADP [cytosol] + H+ [cytosol] + 2 Phosphate [cytosol]
   Genes: WP_026633108.1 and WP_026633109.1 and WP_035322032.1 and WP_035322034.1

45. D-ribose transport via ABC system (RIBabc), EC 3.6.3.17
   ATP [cytosol] + H2O [cytosol] + D-Ribose [extracellular space] -> ADP [cytosol] + H+ [cytosol] + Phosphate [cytosol] + D-Ribose [cytosol]
   Genes: WP_026634106.1 and WP_026634107.1 and WP_026634108.1 and WP_026634109.1

46. SKMt2
   H+ [extracellular space] + Shikimate [extracellular space] <-> H+ [cytosol] + Shikimate [cytosol]
   Genes: WP_026633310.1

47. Sulfur diffusion (St)
   Sulfur [extracellular space] <-> Sulfur [cytosol]
   Genes: none (spontaneous)

48. Sulfate transport via ABC system (SULabc), EC 3.6.3.25
   ATP [cytosol] + H2O [cytosol] + Sulfate [extracellular space] -> ADP [cytosol] + H+ [cytosol] + Phosphate [cytosol] + Sulfate [cytosol]
   Genes: WP_051548500.1

49. Thymidine transport in via proton symport (THMDt2)
   H+ [extracellular space] + Thymidine [extracellular space] -> H+ [cytosol] + Thymidine [cytosol]
   Genes: WP_026633750.1

50. Thiosulfate transport via ABC system (TSULabc), EC 3.6.3.25
   ATP [cytosol] + H2O [cytosol] + Thiosulfate [extracellular space] -> ADP [cytosol] + H+ [cytosol] + Phosphate [cytosol] + Thiosulfate [cytosol]
   Genes: WP_051548500.1

51. Tetradecanoate transport via proton symport (TTDCAt2)
   H+ [extracellular space] + Tetradecanoate (n-C14:0) [extracellular space] -> H+ [cytosol] + Tetradecanoate (n-C14:0) [cytosol]
   Genes: WP_026635482.1

52. Urate permease (URATEt_1)
   H+ [extracellular space] + Urate [extracellular space] <-> H+ [cytosol] + Urate [cytosol]

53. Xylotriose ABC transport (XYL3abc)
   ATP [cytosol] + H2O [cytosol] + Xylotriose [extracellular space] -> ADP [cytosol] + H+ [cytosol] + Phosphate [cytosol] + Xylotriose [cytosol]

54. D-xylose transport via ABC system (XYLabc)
   ATP [cytosol] + H2O [cytosol] + D-Xylose [extracellular space] -> ADP [cytosol] + H+ [cytosol] + Phosphate [cytosol] + D-Xylose [cytosol]
   Genes: WP_026634820.1 and WP_026634821.1 and WP_035323081.1

55. Xylobiose ABC transport (XYLBabc)
   ATP [cytosol] + H2O [cytosol] + Xylobiose [extracellular space] -> ADP [cytosol] + H+ [cytosol] + Phosphate [cytosol] + Xylobiose [cytosol]

Genes: WP_026633750.1, WP_026636203.1, WP_026633470.1, WP_026635783.1, WP_081805265.1, WP_026636682.1, WP_026634764.1, WP_035322452.1, WP_081804979.1, WP_026633680.1, WP_035323785.1, WP_026635482.1, WP_026635827.1, WP_026635608.1, WP_035322415.1, WP_026634823.1, WP_026635394.1, WP_026636206.1, WP_026636207.1, WP_026636208.1, WP_026634526.1, WP_081805290.1, WP_026633814.1, WP_026633108.1, WP_026633109.1, WP_035322032.1, WP_035322034.1, WP_026634106.1, WP_026634107.1, WP_026634108.1, WP_026634109.1, WP_026633310.1, WP_051548500.1, WP_026634820.1, WP_026634821.1, WP_035323081.1